1263001.0 (lanl/friendlyNets): Histidine metabolism
Organism: Firmicutes bacterium CAG:114
11 reactions and 11 genes.
The model file names no subsystems; reactions are grouped by the subsystem or pathway that their identifiers have in BiGG, VMH, KEGG or MetaCyc, so a group may be only a fragment of its pathway.

1. 5-Amino-2-oxopentanoate:2-oxoglutarate aminotransferase (rxn02320_c0), EC 2.6.1.9
   L-histidinol-phosphate + 2-Oxoglutarate ⇌ imidazole acetol-phosphate + L-Glutamate  (cytosol)
   Genes: CCY26140.1

2. 1-(5-phospho-D-ribosyl)-ATP:diphosphate phospho-alpha-D-ribosyl-transferase (rxn00789_c0), EC 2.4.2.17
   ATP + PRPP → Phosphoribosyl-ATP + PPi + H+  (cytosol)
   Genes: CCY26142.1

3. Phosphoribosyl-ATP pyrophosphohydrolase (rxn02834_c0), EC 3.6.1.31
   H2O + Phosphoribosyl-ATP → PPi + 2 H+ + Phosphoribosyl-AMP  (cytosol)
   Genes: CCY26135.1

4. 1-(5-phospho-D-ribosyl)-AMP 1,6-hydrolase (rxn02835_c0), EC 3.5.4.19
   Phosphoribosyl-AMP + H2O ⇌ phosphoribosylformiminoaicar-phosphate  (cytosol)
   Genes: CCY26135.1

5. N-(5'-Phospho-D-ribosylformimino)-5-amino-1- (5''-phospho-D-ribosyl)-4-imidazolecarboxamide ketol-isomerase (rxn03175_c0), EC 5.3.1.16
   H+ + phosphoribosylformiminoaicar-phosphate ⇌ phosphoribulosylformimino-AICAR-phosphate  (cytosol)
   Genes: CCY26137.1

6. Imidazole-glycerol-3-phosphate synthase (rxn03135_c0), EC 2.4.2.-, 4.1.3.-, 4.3.2.10
   L-Glutamine + phosphoribulosylformimino-AICAR-phosphate → D-erythro-imidazol-glycerol-phosphate + AICAR + L-Glutamate + 2 H+  (cytosol)
   Genes: CCY26136.1 or CCY26138.1

7. D-erythro-1-(Imidazol-4-yl)glycerol 3-phosphate hydro-lyase (rxn02473_c0), EC 4.2.1.19
   D-erythro-imidazol-glycerol-phosphate → H2O + imidazole acetol-phosphate  (cytosol)
   Genes: CCY26139.1

8. L-Histidinol-phosphate phosphohydrolase (rxn02160_c0), EC 3.1.3.15
   H2O + L-histidinol-phosphate → L-Histidinol + Phosphate  (cytosol)
   Genes: CCY27782.1

9. L-Histidinol:NAD+ oxidoreductase (rxn02159_c0), EC 1.1.1.23
   NAD + L-Histidinol ⇌ L-Histidinal + NADH + H+  (cytosol)
   Genes: CCY26141.1

10. L-Histidinal:NAD+ oxidoreductase (rxn00863_c0), EC 1.1.1.23
   H2O + NAD + L-Histidinal → L-Histidine + NADH + 2 H+  (cytosol)
   Genes: CCY26141.1

11. Imidazole acetaldehyde:NAD+ oxidoreductase (rxn02853_c0), EC 1.2.1.3
   Imidazole acetaldehyde + H2O + NAD → 4-Imidazoleacetate + NADH + 2 H+  (cytosol)
   Genes: CCY26890.1 or CCY25665.1

Genes: CCY26140.1, CCY26142.1, CCY27782.1, CCY26141.1, CCY26135.1, CCY26137.1, CCY26136.1, CCY26138.1, CCY26890.1, CCY25665.1, CCY26139.1